Biosynthesis of amino acids - Microbacterium lushaniae
KEGG pathway mlz01230
Organism: Microbacterium lushaniae (Prokaryotes > Bacteria > Actinomycetota > Microbacterium)
Derived from the reference map by orthology, which does not show that the pathway is active here.
Class: Pathway map

This map presents a modular architecture of the biosynthesis pathways of twenty amino acids, which may be viewed as consisting of the core part and its extensions. The core part is the KEGG module for conversion of three-carbon compounds from glyceraldehyde-3P to pyruvate, together with the pathways around serine and glycine. This KEGG module is the most conserved one in the KEGG MODULE database and is found in almost all the completely sequenced genomes. The extensions are the pathways containing the reaction modules RM001, RM033, RM032, and RM002 for biosynthesis of branched-chain amino acids (left) and basic amino acids (bottom), and the pathways for biosynthesis of histidine and aromatic amino acids (top right). It is interesting to note that the so-called essential amino acids that cannot be synthesized in human and other organisms generally appear in these extensions. Furthermore, the bottom extension of basic amino acids appears to be most divergent containing multiple pathways for lysine biosynthesis and multiple gene sets for arginine biosynthesis.

Valine/isoleucine biosynthesis, pyruvate => valine / 2-oxobutanoate => isoleucine (module M00019, complete in this genome):
1. Pyruvate => (S)-2-Acetolactate. (S)-2-Acetolactate + CO2 <=> 2 Pyruvate (R00226, EC 2.2.1.6). Catalysed by acetolactate synthase I/II/III large subunit: F6J85_04155, F6J85_10265, F6J85_16385; acetolactate synthase I/III small subunit: ilvN (F6J85_10260).
2. (S)-2-Acetolactate <=> 3-Hydroxy-3-methyl-2-oxobutanoic acid (R05071, EC 1.1.1.86). Catalysed by ketol-acid reductoisomerase: ilvC (F6J85_10255).
3. 3-Hydroxy-3-methyl-2-oxobutanoic acid => (R)-2,3-Dihydroxy-3-methylbutanoate. (R)-2,3-Dihydroxy-3-methylbutanoate + NADP+ <=> 3-Hydroxy-3-methyl-2-oxobutanoic acid + NADPH + H+ (R04440, EC 1.1.1.86). Catalysed by ketol-acid reductoisomerase: ilvC.
- Alternative to steps 2-3: (S)-2-Acetolactate => (R)-2,3-Dihydroxy-3-methylbutanoate. (R)-2,3-Dihydroxy-3-methylbutanoate + NADP+ <=> (S)-2-Acetolactate + NADPH + H+ (R04439, EC 1.1.1.86). Catalysed by ketol-acid reductoisomerase: ilvC.
4. (R)-2,3-Dihydroxy-3-methylbutanoate => 3-Methyl-2-oxobutanoic acid. (R)-2,3-Dihydroxy-3-methylbutanoate <=> 3-Methyl-2-oxobutanoic acid + H2O (R04441, EC 4.2.1.9). Catalysed by dihydroxy-acid dehydratase: ilvD (F6J85_10270), F6J85_15745.
5. 3-Methyl-2-oxobutanoic acid <=> L-Valine. L-Valine + 2-Oxoglutarate <=> 3-Methyl-2-oxobutanoic acid + L-Glutamate (R01214, EC 2.6.1.42). Catalysed by branched-chain amino acid aminotransferase: F6J85_10215.
6. New starting compound: 2-Oxobutanoate => (S)-2-Aceto-2-hydroxybutanoate. Pyruvate + 2-Oxobutanoate <=> (S)-2-Aceto-2-hydroxybutanoate + CO2 (R08648, EC 2.2.1.6). Catalysed by acetolactate synthase I/II/III large subunit: F6J85_04155, F6J85_10265, F6J85_16385; acetolactate synthase I/III small subunit: ilvN.
7. (S)-2-Aceto-2-hydroxybutanoate <=> (R)-3-Hydroxy-3-methyl-2-oxopentanoate (R05069, EC 1.1.1.86). Catalysed by ketol-acid reductoisomerase: ilvC.
8. (R)-3-Hydroxy-3-methyl-2-oxopentanoate => (R)-2,3-Dihydroxy-3-methylpentanoate. (R)-2,3-Dihydroxy-3-methylpentanoate + NADP+ <=> (R)-3-Hydroxy-3-methyl-2-oxopentanoate + NADPH + H+ (R05068, EC 1.1.1.86). Catalysed by ketol-acid reductoisomerase: ilvC.
9. (R)-2,3-Dihydroxy-3-methylpentanoate => (S)-3-Methyl-2-oxopentanoic acid. (R)-2,3-Dihydroxy-3-methylpentanoate <=> (S)-3-Methyl-2-oxopentanoic acid + H2O (R05070, EC 4.2.1.9). Catalysed by dihydroxy-acid dehydratase: ilvD, F6J85_15745.
10. (S)-3-Methyl-2-oxopentanoic acid <=> L-Isoleucine. L-Isoleucine + 2-Oxoglutarate <=> (S)-3-Methyl-2-oxopentanoic acid + L-Glutamate (R02199, EC 2.6.1.42). Catalysed by branched-chain amino acid aminotransferase: F6J85_10215.

Lysine biosynthesis, succinyl-DAP pathway, aspartate => lysine (module M00016, complete in this genome):
1. L-Aspartate => 4-Phospho-L-aspartate. ATP + L-Aspartate <=> ADP + 4-Phospho-L-aspartate (R00480, EC 2.7.2.4). Catalysed by aspartate kinase: F6J85_12975.
2. 4-Phospho-L-aspartate => L-Aspartate 4-semialdehyde. L-Aspartate 4-semialdehyde + Orthophosphate + NADP+ <=> 4-Phospho-L-aspartate + NADPH + H+ (R02291, EC 1.2.1.11). Catalysed by aspartate-semialdehyde dehydrogenase: F6J85_12970.
3. L-Aspartate 4-semialdehyde => (2S,4S)-4-Hydroxy-2,3,4,5-tetrahydrodipicolinate. L-Aspartate 4-semialdehyde + Pyruvate <=> (2S,4S)-4-Hydroxy-2,3,4,5-tetrahydrodipicolinate + H2O (R10147, EC 4.3.3.7). Catalysed by 4-hydroxy-tetrahydrodipicolinate synthase: dapA (F6J85_05860), F6J85_08160.
4. (2S,4S)-4-Hydroxy-2,3,4,5-tetrahydrodipicolinate => 2,3,4,5-Tetrahydrodipicolinate. 2,3,4,5-Tetrahydrodipicolinate + NAD+ + H2O <=> (2S,4S)-4-Hydroxy-2,3,4,5-tetrahydrodipicolinate + NADH + H+ (R04198, EC 1.17.1.8). Catalysed by 4-hydroxy-tetrahydrodipicolinate reductase: dapB (F6J85_05820). Alternatively: 2,3,4,5-Tetrahydrodipicolinate + NADP+ + H2O <=> (2S,4S)-4-Hydroxy-2,3,4,5-tetrahydrodipicolinate + NADPH + H+ (R04199, EC 1.17.1.8). Catalysed by 4-hydroxy-tetrahydrodipicolinate reductase: dapB.
5. 2,3,4,5-Tetrahydrodipicolinate => N-Succinyl-2-L-amino-6-oxoheptanedioate. Succinyl-CoA + 2,3,4,5-Tetrahydrodipicolinate + H2O <=> CoA + N-Succinyl-2-L-amino-6-oxoheptanedioate (R04365, EC 2.3.1.117). Catalysed by 2,3,4,5-tetrahydropyridine-2,6-dicarboxylate N-succinyltransferase: dapD (F6J85_10970).
6. N-Succinyl-2-L-amino-6-oxoheptanedioate => N-Succinyl-LL-2,6-diaminoheptanedioate. N-Succinyl-LL-2,6-diaminoheptanedioate + 2-Oxoglutarate <=> N-Succinyl-2-L-amino-6-oxoheptanedioate + L-Glutamate (R04475, EC 2.6.1.17). Catalysed by acetylornithine/N-succinyldiaminopimelate aminotransferase: F6J85_06055; N-succinyldiaminopimelate aminotransferase: F6J85_10785.
7. N-Succinyl-LL-2,6-diaminoheptanedioate => LL-2,6-Diaminoheptanedioate. N-Succinyl-LL-2,6-diaminoheptanedioate + H2O <=> Succinate + LL-2,6-Diaminoheptanedioate (R02734, EC 3.5.1.18). Catalysed by succinyl-diaminopimelate desuccinylase: F6J85_10965.
8. LL-2,6-Diaminoheptanedioate <=> meso-2,6-Diaminoheptanedioate (R02735, EC 5.1.1.7). Catalysed by diaminopimelate epimerase: F6J85_05925.
9. meso-2,6-Diaminoheptanedioate => L-Lysine. meso-2,6-Diaminoheptanedioate <=> L-Lysine + CO2 (R00451, EC 4.1.1.20). Catalysed by diaminopimelate decarboxylase: lysA (F6J85_05355).

Histidine biosynthesis, PRPP => histidine (module M00026, complete in this genome):
1. 5-Phospho-alpha-D-ribose 1-diphosphate => 1-(5-Phospho-D-ribosyl)-ATP. 1-(5-Phospho-D-ribosyl)-ATP + Diphosphate <=> ATP + 5-Phospho-alpha-D-ribose 1-diphosphate (R01071, EC 2.4.2.17). Catalysed by ATP phosphoribosyltransferase: F6J85_08280.
2. 1-(5-Phospho-D-ribosyl)-ATP => Phosphoribosyl-AMP. 1-(5-Phospho-D-ribosyl)-ATP + H2O <=> Phosphoribosyl-AMP + Diphosphate (R04035, EC 3.6.1.31). Catalysed by phosphoribosyl-ATP pyrophosphohydrolase: F6J85_08285.
3. Phosphoribosyl-AMP => 5-(5-Phospho-D-ribosylaminoformimino)-1-(5-phosphoribosyl)-imidazole-4-carboxamide. Phosphoribosyl-AMP + H2O <=> 5-(5-Phospho-D-ribosylaminoformimino)-1-(5-phosphoribosyl)-imidazole-4-carboxamide (R04037, EC 3.5.4.19). Catalysed by phosphoribosyl-AMP cyclohydrolase: hisI (F6J85_08270).
4. 5-(5-Phospho-D-ribosylaminoformimino)-1-(5-phosphoribosyl)-imidazole-4-carboxamide <=> N-(5'-Phospho-D-1'-ribulosylformimino)-5-amino-1-(5''-phospho-D-ribosyl)-4-imidazolecarboxamide (R04640, EC 5.3.1.16). Catalysed by phosphoribosyl isomerase A: priA (F6J85_05970).
5. N-(5'-Phospho-D-1'-ribulosylformimino)-5-amino-1-(5''-phospho-D-ribosyl)-4-imidazolecarboxamide => D-erythro-1-(Imidazol-4-yl)glycerol 3-phosphate. N-(5'-Phospho-D-1'-ribulosylformimino)-5-amino-1-(5''-phospho-D-ribosyl)-4-imidazolecarboxamide + L-Glutamine <=> D-erythro-1-(Imidazol-4-yl)glycerol 3-phosphate + 1-(5'-Phosphoribosyl)-5-amino-4-imidazolecarboxamide + L-Glutamate (R04558, EC 4.3.2.10). Catalysed by imidazole glycerol-phosphate synthase subunit HisF: hisF (F6J85_08275); imidazole glycerol-phosphate synthase subunit HisH: hisH (F6J85_05965).
6. D-erythro-1-(Imidazol-4-yl)glycerol 3-phosphate => 3-(Imidazol-4-yl)-2-oxopropyl phosphate. D-erythro-1-(Imidazol-4-yl)glycerol 3-phosphate <=> 3-(Imidazol-4-yl)-2-oxopropyl phosphate + H2O (R03457, EC 4.2.1.19). Catalysed by imidazoleglycerol-phosphate dehydratase: hisB (F6J85_05960).
7. 3-(Imidazol-4-yl)-2-oxopropyl phosphate => L-Histidinol phosphate. L-Histidinol phosphate + 2-Oxoglutarate <=> 3-(Imidazol-4-yl)-2-oxopropyl phosphate + L-Glutamate (R03243, EC 2.6.1.9). Catalysed by histidinol-phosphate aminotransferase: F6J85_05955, F6J85_17350.
8. L-Histidinol phosphate => L-Histidinol. L-Histidinol phosphate + H2O <=> L-Histidinol + Orthophosphate (R03013, EC 3.1.3.15). Catalysed by histidinol-phosphatase: F6J85_10380.
9. L-Histidinol => L-Histidinal. L-Histidinol + NAD+ <=> L-Histidinal + NADH + H+ (R03012, EC 1.1.1.23). Catalysed by histidinol dehydrogenase: hisD (F6J85_06800).
10. L-Histidinal => L-Histidine. L-Histidinal + H2O + NAD+ <=> L-Histidine + NADH + H+ (R01163, EC 1.1.1.23). Catalysed by histidinol dehydrogenase: hisD.

Glycolysis, core module involving three-carbon compounds (module M00002, complete in this genome):
1. Glycerone phosphate <=> D-Glyceraldehyde 3-phosphate. D-Glyceraldehyde 3-phosphate <=> Glycerone phosphate (R01015, EC 5.3.1.1). Catalysed by triosephosphate isomerase (TIM): F6J85_02235, F6J85_07410.
2. D-Glyceraldehyde 3-phosphate <=> 3-Phospho-D-glyceroyl phosphate. D-Glyceraldehyde 3-phosphate + Orthophosphate + NAD+ <=> 3-Phospho-D-glyceroyl phosphate + NADH + H+ (R01061, EC 1.2.1.12). Catalysed by glyceraldehyde 3-phosphate dehydrogenase (phosphorylating): F6J85_01655, gap (F6J85_07400), gap (F6J85_11995).
3. 3-Phospho-D-glyceroyl phosphate <=> 3-Phospho-D-glycerate. ATP + 3-Phospho-D-glycerate <=> ADP + 3-Phospho-D-glyceroyl phosphate (R01512, EC 2.7.2.3). Catalysed by phosphoglycerate kinase: F6J85_07405.
4. 3-Phospho-D-glycerate <=> 2-Phospho-D-glycerate. 2-Phospho-D-glycerate <=> 3-Phospho-D-glycerate (R01518, EC 5.4.2.11). Catalysed by 2,3-bisphosphoglycerate-dependent phosphoglycerate mutase: F6J85_12615; 2,3-bisphosphoglycerate-dependent phosphoglycerate mutase: F6J85_07120.
5. 2-Phospho-D-glycerate <=> Phosphoenolpyruvate. 2-Phospho-D-glycerate <=> Phosphoenolpyruvate + H2O (R00658, EC 4.2.1.11). Catalysed by enolase 1/2/3: F6J85_11510.
6. Phosphoenolpyruvate => Pyruvate. ATP + Pyruvate <=> ADP + Phosphoenolpyruvate (R00200, EC 2.7.1.40). Catalysed by pyruvate kinase: pyk (F6J85_08225).

Ornithine biosynthesis, glutamate => ornithine (module M00028, complete in this genome):
1. L-Glutamate => N-Acetyl-L-glutamate. Acetyl-CoA + L-Glutamate <=> CoA + N-Acetyl-L-glutamate (R00259, EC 2.3.1.1). Catalysed by amino-acid N-acetyltransferase: F6J85_01315; glutamate N-acetyltransferase / amino-acid N-acetyltransferase: argJ (F6J85_06045).
2. N-Acetyl-L-glutamate => N-Acetyl-L-glutamate 5-phosphate. ATP + N-Acetyl-L-glutamate <=> ADP + N-Acetyl-L-glutamate 5-phosphate (R02649, EC 2.7.2.8). Catalysed by acetylglutamate kinase: argB (F6J85_06050).
3. N-Acetyl-L-glutamate 5-phosphate => N-Acetyl-L-glutamate 5-semialdehyde. N-Acetyl-L-glutamate 5-semialdehyde + Orthophosphate + NADP+ <=> N-Acetyl-L-glutamate 5-phosphate + NADPH + H+ (R03443, EC 1.2.1.38). Catalysed by N-acetyl-gamma-glutamyl-phosphate reductase: F6J85_06040.
4. N-Acetyl-L-glutamate 5-semialdehyde => N-Acetylornithine. N-Acetylornithine + 2-Oxoglutarate <=> N-Acetyl-L-glutamate 5-semialdehyde + L-Glutamate (R02283, EC 2.6.1.11). Catalysed by acetylornithine/N-succinyldiaminopimelate aminotransferase: F6J85_06055.
5. N-Acetylornithine => L-Ornithine. N-Acetylornithine + L-Glutamate <=> L-Ornithine + N-Acetyl-L-glutamate (R02282, EC 2.3.1.35). Catalysed by glutamate N-acetyltransferase / amino-acid N-acetyltransferase: argJ.

Pentose phosphate pathway, non-oxidative phase, fructose-6P => ribose-5P (module M00007, complete in this genome):
1. D-Fructose 6-phosphate + D-Glyceraldehyde 3-phosphate <=> D-Erythrose 4-phosphate + D-Xylulose 5-phosphate (R01067, EC 2.2.1.1). Catalysed by transketolase: F6J85_07450, F6J85_16475, F6J85_16480.
2. D-Erythrose 4-phosphate + D-Fructose 6-phosphate <=> Sedoheptulose 7-phosphate + D-Glyceraldehyde 3-phosphate. Sedoheptulose 7-phosphate + D-Glyceraldehyde 3-phosphate <=> D-Erythrose 4-phosphate + D-Fructose 6-phosphate (R08575, EC 2.2.1.2). Catalysed by transaldolase: F6J85_03575, tal (F6J85_07445).
3. Sedoheptulose 7-phosphate + D-Glyceraldehyde 3-phosphate <=> D-Ribose 5-phosphate + D-Xylulose 5-phosphate (R01641, EC 2.2.1.1). Catalysed by transketolase: F6J85_07450, F6J85_16475, F6J85_16480.
4. D-Xylulose 5-phosphate <=> D-Ribulose 5-phosphate. D-Ribulose 5-phosphate <=> D-Xylulose 5-phosphate (R01529, EC 5.1.3.1). Catalysed by ribulose-phosphate 3-epimerase: rpe (F6J85_08290).
5. D-Ribulose 5-phosphate <=> D-Ribose 5-phosphate. D-Ribose 5-phosphate <=> D-Ribulose 5-phosphate (R01056, EC 5.3.1.6). Catalysed by ribose 5-phosphate isomerase B: F6J85_02230, F6J85_09625.

Serine biosynthesis, glycerate-3P => serine (module M00020, complete in this genome):
1. 3-Phospho-D-glycerate <=> 3-Phosphonooxypyruvate. 3-Phospho-D-glycerate + NAD+ <=> 3-Phosphonooxypyruvate + NADH + H+ (R01513, EC 1.1.1.95). Catalysed by D-3-phosphoglycerate dehydrogenase / 2-oxoglutarate reductase: F6J85_02860, F6J85_10235.
2. 3-Phosphonooxypyruvate <=> O-Phospho-L-serine. O-Phospho-L-serine + 2-Oxoglutarate <=> 3-Phosphonooxypyruvate + L-Glutamate (R04173, EC 2.6.1.52). Catalysed by phosphoserine aminotransferase: F6J85_12360.
3. O-Phospho-L-serine => L-Serine. O-Phospho-L-serine + H2O <=> L-Serine + Orthophosphate (R00582, EC 3.1.3.3). Catalysed by phosphoserine phosphatase: serB (F6J85_07570).

Citrate cycle, first carbon oxidation, oxaloacetate => 2-oxoglutarate (module M00010, complete in this genome):
1. Oxaloacetate + Acetyl-CoA => Citrate. Citrate + CoA <=> Acetyl-CoA + H2O + Oxaloacetate (R00351, EC 2.3.3.1, 2.3.3.5). Catalysed by citrate synthase: F6J85_10980; 2-methylcitrate synthase: F6J85_15955.
2. Citrate => Isocitrate. Citrate <=> cis-Aconitate + H2O (R01325, EC 4.2.1.3). Catalysed by aconitate hydratase A / 2-methylisocitrate dehydratase: F6J85_08725. Then: Isocitrate <=> cis-Aconitate + H2O (R01900, EC 4.2.1.3). Catalysed by aconitate hydratase A / 2-methylisocitrate dehydratase: F6J85_08725. Alternatively: Citrate <=> Isocitrate (R01324, EC 4.2.1.3). Catalysed by aconitate hydratase A / 2-methylisocitrate dehydratase: F6J85_08725.
3. Isocitrate => 2-Oxoglutarate. Isocitrate + NADP+ <=> Oxalosuccinate + NADPH + H+ (R01899, EC 1.1.1.42). Catalysed by isocitrate dehydrogenase: F6J85_04025. Then: Oxalosuccinate <=> 2-Oxoglutarate + CO2 (R00268, EC 1.1.1.42). Catalysed by isocitrate dehydrogenase: F6J85_04025. Alternatively: Isocitrate + NADP+ <=> 2-Oxoglutarate + CO2 + NADPH + H+ (R00267, EC 1.1.1.42). Catalysed by isocitrate dehydrogenase: F6J85_04025.

Proline biosynthesis, glutamate => proline (module M00015, complete in this genome):
1. L-Glutamate => L-Glutamyl 5-phosphate. ATP + L-Glutamate <=> ADP + L-Glutamyl 5-phosphate (R00239, EC 2.7.2.11). Catalysed by glutamate 5-kinase: proB (F6J85_09445).
2. L-Glutamyl 5-phosphate => L-Glutamate 5-semialdehyde. L-Glutamate 5-semialdehyde + Orthophosphate + NADP+ <=> L-Glutamyl 5-phosphate + NADPH + H+ (R03313, EC 1.2.1.41). Catalysed by glutamate-5-semialdehyde dehydrogenase: F6J85_09440.
3. L-Glutamate 5-semialdehyde => (S)-1-Pyrroline-5-carboxylate. L-Glutamate 5-semialdehyde <=> (S)-1-Pyrroline-5-carboxylate + H2O (R03314). Non-enzymatic.
4. (S)-1-Pyrroline-5-carboxylate => L-Proline. L-Proline + NADP+ <=> (S)-1-Pyrroline-5-carboxylate + NADPH + H+ (R01251, EC 1.5.1.2). Catalysed by pyrroline-5-carboxylate reductase: proC (F6J85_14355).

Arginine biosynthesis, ornithine => arginine (module M00844, complete in this genome):
1. Carbamoyl phosphate + L-Ornithine => L-Citrulline. Carbamoyl phosphate + L-Ornithine <=> Orthophosphate + L-Citrulline (R01398, EC 2.1.3.3). Catalysed by ornithine carbamoyltransferase: argF (F6J85_06060).
2. L-Citrulline + L-Aspartate => N-(L-Arginino)succinate. ATP + L-Citrulline + L-Aspartate <=> AMP + Diphosphate + N-(L-Arginino)succinate (R01954, EC 6.3.4.5). Catalysed by argininosuccinate synthase: argG (F6J85_00305).
3. N-(L-Arginino)succinate => L-Arginine + Fumarate. N-(L-Arginino)succinate <=> Fumarate + L-Arginine (R01086, EC 4.3.2.1). Catalysed by argininosuccinate lyase: argH (F6J85_06070).

Cysteine biosynthesis, serine => cysteine (module M00021, complete in this genome):
1. L-Serine => O-Acetyl-L-serine. L-Serine + Acetyl-CoA <=> O-Acetyl-L-serine + CoA (R00586, EC 2.3.1.30). Catalysed by serine O-acetyltransferase: cysE (F6J85_05390).
2. O-Acetyl-L-serine + Hydrogen sulfide => L-Cysteine. O-Acetyl-L-serine + Hydrogen sulfide <=> L-Cysteine + Acetate (R00897, EC 2.5.1.47). Catalysed by cysteine synthase: cysK (F6J85_05395).

Methionine biosynthesis, aspartate => homoserine => methionine (module M00017, partly present):
1. L-Aspartate => 4-Phospho-L-aspartate. Reaction R00480 (F6J85_12975), as in step 1 of module M00016.
2. 4-Phospho-L-aspartate => L-Aspartate 4-semialdehyde. Reaction R02291 (F6J85_12970), as in step 2 of module M00016.
3. L-Aspartate 4-semialdehyde => L-Homoserine. L-Homoserine + NAD+ <=> L-Aspartate 4-semialdehyde + NADH + H+ (R01773, EC 1.1.1.3). Catalysed by homoserine dehydrogenase: F6J85_05360. Alternatively: L-Homoserine + NADP+ <=> L-Aspartate 4-semialdehyde + NADPH + H+ (R01775, EC 1.1.1.3). Catalysed by homoserine dehydrogenase: F6J85_05360.
4. L-Homoserine => O-Succinyl-L-homoserine. Succinyl-CoA + L-Homoserine <=> CoA + O-Succinyl-L-homoserine (R01777, EC 2.3.1.46). Catalysed by homoserine O-acetyltransferase/O-succinyltransferase: F6J85_05040.
5. O-Succinyl-L-homoserine => L-Cystathionine. O-Succinyl-L-homoserine + L-Cysteine <=> L-Cystathionine + Succinate (R03260, EC 2.5.1.48). Catalysed by cystathionine gamma-synthase: F6J85_13800.
6. From the product of step 3: L-Homoserine => O-Phospho-L-homoserine. ATP + L-Homoserine <=> ADP + O-Phospho-L-homoserine (R01771, EC 2.7.1.39). Catalysed by homoserine kinase: F6J85_05370.
7. O-Phospho-L-homoserine => L-Cystathionine. Reaction R13363. No gene is listed for this step.
8. L-Cystathionine => L-Homocysteine. L-Cystathionine + H2O <=> L-Homocysteine + Ammonia + Pyruvate (R01286, EC 4.4.1.13). Catalysed by cysteine-S-conjugate beta-lyase: F6J85_07040, F6J85_07490.
9. L-Homocysteine => L-Methionine. Reaction R00946 or R04405. No gene is listed for this step.

Shikimate pathway, phosphoenolpyruvate + erythrose-4P => chorismate (module M00022, partly present):
1. Phosphoenolpyruvate + D-Erythrose 4-phosphate => 2-Dehydro-3-deoxy-D-arabino-heptonate 7-phosphate. Phosphoenolpyruvate + D-Erythrose 4-phosphate + H2O <=> 2-Dehydro-3-deoxy-D-arabino-heptonate 7-phosphate + Orthophosphate (R01826, EC 2.5.1.54). Catalysed by 3-deoxy-7-phosphoheptulonate synthase: F6J85_06660.
2. 2-Dehydro-3-deoxy-D-arabino-heptonate 7-phosphate => 3-Dehydroquinate. 2-Dehydro-3-deoxy-D-arabino-heptonate 7-phosphate <=> 3-Dehydroquinate + Orthophosphate (R03083, EC 4.2.3.4). Catalysed by 3-dehydroquinate synthase: F6J85_08420.
3. 3-Dehydroquinate => 3-Dehydroshikimate. 3-Dehydroquinate <=> 3-Dehydroshikimate + H2O (R03084, EC 4.2.1.10). Catalysed by 3-dehydroquinate dehydratase II: aroQ (F6J85_08395).
4. 3-Dehydroshikimate => Shikimate. Reaction R02413. No gene is listed for this step.
5. Shikimate => Shikimate 3-phosphate. ATP + Shikimate <=> ADP + Shikimate 3-phosphate (R02412, EC 2.7.1.71). Catalysed by shikimate kinase: F6J85_08425.
6. Shikimate 3-phosphate => 5-O-(1-Carboxyvinyl)-3-phosphoshikimate. Phosphoenolpyruvate + Shikimate 3-phosphate <=> Orthophosphate + 5-O-(1-Carboxyvinyl)-3-phosphoshikimate (R03460, EC 2.5.1.19). Catalysed by 3-phosphoshikimate 1-carboxyvinyltransferase: aroA (F6J85_04970).
7. 5-O-(1-Carboxyvinyl)-3-phosphoshikimate => Chorismate. 5-O-(1-Carboxyvinyl)-3-phosphoshikimate <=> Chorismate + Orthophosphate (R01714, EC 4.2.3.5). Catalysed by chorismate synthase: aroC (F6J85_08430).

Tryptophan biosynthesis, chorismate => tryptophan (module M00023, partly present):
1. Chorismate => Anthranilate. Reaction R00985 or R00986. No gene is listed for this step.
2. Anthranilate => N-(5-Phospho-D-ribosyl)anthranilate. N-(5-Phospho-D-ribosyl)anthranilate + Diphosphate <=> Anthranilate + 5-Phospho-alpha-D-ribose 1-diphosphate (R01073, EC 2.4.2.18). Catalysed by anthranilate phosphoribosyltransferase: trpD (F6J85_06885).
3. N-(5-Phospho-D-ribosyl)anthranilate <=> 1-(2-Carboxyphenylamino)-1-deoxy-D-ribulose 5-phosphate (R03509, EC 5.3.1.24). Catalysed by phosphoribosyl isomerase A: priA.
4. 1-(2-Carboxyphenylamino)-1-deoxy-D-ribulose 5-phosphate => Indoleglycerol phosphate. 1-(2-Carboxyphenylamino)-1-deoxy-D-ribulose 5-phosphate <=> Indoleglycerol phosphate + CO2 + H2O (R03508, EC 4.1.1.48). Catalysed by indole-3-glycerol phosphate synthase: trpC (F6J85_08255).
5. Indoleglycerol phosphate => L-Tryptophan. L-Serine + Indoleglycerol phosphate <=> L-Tryptophan + D-Glyceraldehyde 3-phosphate + H2O (R02722, EC 4.2.1.20). Catalysed by tryptophan synthase alpha chain: F6J85_00225, F6J85_08245; tryptophan synthase beta chain: trpB (F6J85_08250).

Phenylalanine biosynthesis, chorismate => phenylpyruvate => phenylalanine (module M00024, partly present):
1. Chorismate <=> Prephenate (R01715, EC 5.4.99.5). Catalysed by chorismate mutase: F6J85_00365.
2. Prephenate => Phenylpyruvate. Prephenate <=> Phenylpyruvate + H2O + CO2 (R01373, EC 4.2.1.51). Catalysed by prephenate dehydratase: pheA (F6J85_15440).
3. Phenylpyruvate => L-Phenylalanine. L-Phenylalanine + 2-Oxoglutarate <=> Phenylpyruvate + L-Glutamate (R00694, EC 2.6.1.1, 2.6.1.9). Catalysed by aspartate aminotransferase: F6J85_13750; histidinol-phosphate aminotransferase: F6J85_05955, F6J85_17350.

Tyrosine biosynthesis, chorismate => HPP => tyrosine (module M00025, partly present):
1. Chorismate => Prephenate. Reaction R01715 (F6J85_00365), as in step 1 of module M00024.
2. Prephenate => 3-(4-Hydroxyphenyl)pyruvate. Prephenate + NAD+ <=> 3-(4-Hydroxyphenyl)pyruvate + CO2 + NADH + H+ (R01728, EC 1.3.1.12). Catalysed by prephenate dehydrogenase: F6J85_06180.
3. 3-(4-Hydroxyphenyl)pyruvate => L-Tyrosine. L-Tyrosine + 2-Oxoglutarate <=> 3-(4-Hydroxyphenyl)pyruvate + L-Glutamate (R00734, EC 2.6.1.1, 2.6.1.9). Catalysed by aspartate aminotransferase: F6J85_13750; histidinol-phosphate aminotransferase: F6J85_05955, F6J85_17350.

Isoleucine biosynthesis, pyruvate => 2-oxobutanoate (module M00535, partly present):
1. Pyruvate => (R)-2-Methylmalate. Reaction R07399. No gene is listed for this step.
2. (R)-2-Methylmalate => 2-Methylmaleate. (R)-2-Methylmalate <=> 2-Methylmaleate + H2O (R03896, EC 4.2.1.35). Catalysed by 3-isopropylmalate/(R)-2-methylmalate dehydratase large subunit: leuC (F6J85_10115); 3-isopropylmalate/(R)-2-methylmalate dehydratase small subunit: leuD (F6J85_10110).
3. 2-Methylmaleate => D-erythro-3-Methylmalate. 2-Methylmaleate + H2O <=> D-erythro-3-Methylmalate (R03898, EC 4.2.1.35). Catalysed by 3-isopropylmalate/(R)-2-methylmalate dehydratase large subunit: leuC; 3-isopropylmalate/(R)-2-methylmalate dehydratase small subunit: leuD.
4. D-erythro-3-Methylmalate => 2-Oxobutanoate. 2-Oxobutanoate + CO2 + NADH + H+ <=> D-erythro-3-Methylmalate + NAD+ (R00994, EC 1.1.1.85). Catalysed by 3-isopropylmalate dehydrogenase: F6J85_10220.

Cysteine biosynthesis, methionine => cysteine (module M00609, partly present):
1. L-Methionine => S-Adenosyl-L-methionine. Orthophosphate + Diphosphate + S-Adenosyl-L-methionine <=> ATP + L-Methionine + H2O (R00177, EC 2.5.1.6). Catalysed by S-adenosylmethionine synthetase: F6J85_08310.
2. S-Adenosyl-L-methionine => S-Adenosyl-L-homocysteine. Reaction R10404. No gene is listed for this step.
3. S-Adenosyl-L-homocysteine => S-Ribosyl-L-homocysteine. S-Adenosyl-L-homocysteine + H2O <=> S-Ribosyl-L-homocysteine + Adenine (R00194, EC 3.2.2.9). Catalysed by adenosylhomocysteine nucleosidase: F6J85_14420.
4. S-Ribosyl-L-homocysteine => L-Homocysteine. S-Ribosyl-L-homocysteine <=> (S)-4,5-Dihydroxypentane-2,3-dione + L-Homocysteine (R01291, EC 4.4.1.21). Catalysed by S-ribosylhomocysteine lyase: F6J85_07575.
5. L-Homocysteine => L-Cystathionine. Reaction R10305. No gene is listed for this step.
6. L-Cystathionine => L-Cysteine. Reaction R01001. No gene is listed for this step.

Formaldehyde assimilation, ribulose monophosphate pathway (module M00345, partly present):
1. D-Ribulose 5-phosphate + Formaldehyde <=> D-arabino-Hex-3-ulose 6-phosphate. Reaction R05338. No gene is listed for this step.
2. D-arabino-Hex-3-ulose 6-phosphate <=> D-Fructose 6-phosphate. Reaction R05339. No gene is listed for this step.
3. D-Fructose 6-phosphate <=> D-Fructose 1,6-bisphosphate. ATP + D-Fructose 6-phosphate <=> ADP + D-Fructose 1,6-bisphosphate (R00756, EC 2.7.1.11). Catalysed by ATP-dependent phosphofructokinase / diphosphate-dependent phosphofructokinase: F6J85_05690.
4. D-Fructose 1,6-bisphosphate <=> D-Glyceraldehyde 3-phosphate. D-Fructose 1,6-bisphosphate <=> Glycerone phosphate + D-Glyceraldehyde 3-phosphate (R01068, EC 4.1.2.13). Catalysed by fructose-bisphosphate aldolase, class II: F6J85_08080, fbaA (F6J85_11345), F6J85_15625.

Further reactions:
- L-Threonine => 2-Oxobutanoate. L-Threonine <=> 2-Oxobutanoate + Ammonia (R00996, EC 4.3.1.19). Catalysed by threonine dehydratase: F6J85_11430.
- L-Arginine => L-Ornithine + Urea. L-Arginine + H2O <=> L-Ornithine + Urea (R00551, EC 3.5.3.1). Catalysed by arginase: F6J85_05155.
- L-Arogenate => L-Phenylalanine. L-Arogenate <=> L-Phenylalanine + H2O + CO2 (R00691, EC 4.2.1.51). Catalysed by prephenate dehydratase: pheA.
- L-Serine + L-Homocysteine => L-Cystathionine. L-Serine + L-Homocysteine <=> L-Cystathionine + H2O (R01290, EC 4.2.1.22). Catalysed by cystathionine beta-synthase: F6J85_13795.
- D-Ribose 5-phosphate => 5-Phospho-alpha-D-ribose 1-diphosphate. ATP + D-Ribose 5-phosphate <=> AMP + 5-Phospho-alpha-D-ribose 1-diphosphate (R01049, EC 2.7.6.1). Catalysed by ribose-phosphate pyrophosphokinase: F6J85_11610.
- Pyruvate => Oxaloacetate. ATP + Pyruvate + HCO3- <=> ADP + Orthophosphate + Oxaloacetate (R00344, EC 6.4.1.1). Catalysed by pyruvate carboxylase: F6J85_06630.
- 3-Methyl-2-oxobutanoic acid => alpha-Isopropylmalate. alpha-Isopropylmalate + CoA <=> Acetyl-CoA + 3-Methyl-2-oxobutanoic acid + H2O (R01213, EC 2.3.3.13). Catalysed by 2-isopropylmalate synthase: leuA (F6J85_09150).
- alpha-Isopropylmalate => (2R,3S)-3-Isopropylmalate. (2R,3S)-3-Isopropylmalate <=> alpha-Isopropylmalate (R10170, EC 4.2.1.33). Catalysed by 3-isopropylmalate/(R)-2-methylmalate dehydratase large subunit: leuC; 3-isopropylmalate/(R)-2-methylmalate dehydratase small subunit: leuD.
- (2R,3S)-3-Isopropylmalate => 4-Methyl-2-oxopentanoate. (2R,3S)-3-Isopropylmalate + NAD+ <=> 4-Methyl-2-oxopentanoate + CO2 + NADH + H+ (R10052, EC 1.1.1.85). Catalysed by 3-isopropylmalate dehydrogenase: F6J85_10220.
- L-Aspartate <=> Oxaloacetate. L-Aspartate + 2-Oxoglutarate <=> Oxaloacetate + L-Glutamate (R00355, EC 2.6.1.1). Catalysed by aspartate aminotransferase: F6J85_13750.
- L-Glutamate => L-Glutamine. ATP + L-Glutamate + Ammonia <=> ADP + Orthophosphate + L-Glutamine (R00253, EC 6.3.1.2). Catalysed by glutamine synthetase: glnA (F6J85_08840), F6J85_08955.
- L-Threonine <=> Glycine. L-Threonine <=> Glycine + Acetaldehyde (R00751, EC 4.1.2.48). Catalysed by threonine aldolase: F6J85_02265.
- Glycine <=> L-Serine. 5,10-Methylenetetrahydrofolate + Glycine + H2O <=> Tetrahydrofolate + L-Serine (R00945, EC 2.1.2.1). Catalysed by glycine hydroxymethyltransferase: F6J85_04095.
- L-Serine => Pyruvate. L-Serine <=> Pyruvate + Ammonia (R00220, EC 4.3.1.19). Catalysed by threonine dehydratase: F6J85_11430.
- 2-Oxoglutarate <=> L-Glutamate. L-Alanine + 2-Oxoglutarate <=> Pyruvate + L-Glutamate (R00258, EC 2.6.1.2). Catalysed by alanine-synthesizing transaminase: F6J85_04910.
- (S)-1-Pyrroline-5-carboxylate => L-Proline. L-Proline + NAD+ <=> (S)-1-Pyrroline-5-carboxylate + NADH + H+ (R01248, EC 1.5.1.2). Catalysed by pyrroline-5-carboxylate reductase: proC.
- O-Phospho-L-serine => L-Cysteine. O-Phospho-L-serine + Hydrogen sulfide <=> L-Cysteine + Orthophosphate (R07274, EC 2.5.1.47). Catalysed by cysteine synthase: cysK.
- L-Histidinol => L-Histidine. L-Histidinol + 2 NAD+ + H2O <=> L-Histidine + 2 NADH + 2 H+ (R01158, EC 1.1.1.23). Catalysed by histidinol dehydrogenase: hisD.
- L-Leucine <=> 4-Methyl-2-oxopentanoate. L-Leucine + 2-Oxoglutarate <=> 4-Methyl-2-oxopentanoate + L-Glutamate (R01090, EC 2.6.1.42). Catalysed by branched-chain amino acid aminotransferase: F6J85_10215.

Modules complete in this genome:
- Valine/isoleucine biosynthesis, pyruvate => valine / 2-oxobutanoate => isoleucine (M00019)
- Serine biosynthesis, glycerate-3P => serine (M00020)
- Cysteine biosynthesis, serine => cysteine (M00021)
- Histidine biosynthesis, PRPP => histidine (M00026)
- Ornithine biosynthesis, glutamate => ornithine (M00028)
- Citrate cycle, first carbon oxidation, oxaloacetate => 2-oxoglutarate (M00010)
- Glycolysis, core module involving three-carbon compounds (M00002)
- PRPP biosynthesis, ribose-5P => PRPP (M00005)
- Pentose phosphate pathway, non-oxidative phase, fructose-6P => ribose-5P (M00007)
- Proline biosynthesis, glutamate => proline (M00015)
- Lysine biosynthesis, succinyl-DAP pathway, aspartate => lysine (M00016)
- Isoleucine biosynthesis, threonine => 2-oxobutanoate => isoleucine (M00570)
- Leucine biosynthesis, 2-oxoisovalerate => 2-oxoisocaproate (M00432)
- Arginine biosynthesis, ornithine => arginine (M00844)
